Bile acid metabolism in Bifidobacterium adolescentis ATCC 15703
Subsystem of AGORA2 Bifidobacterium adolescentis ATCC 15703, a genome-scale metabolic model of Bifidobacterium adolescentis ATCC 15703, version 2.01. It holds 8 reactions.

1. Glycochenodeoxycholate hydrolysis by bile salt hydrolase (EC 3.5.1.24)
   glycochenodeoxycholate + H2O => chenodeoxycholate + Glycine + H+  (extracellular space)

2. Glycocholate hydrolysis by bile salt hydrolase (EC 3.5.1.24)
   glycocholate + H2O => Cholate + Glycine + H+  (extracellular space)

3. Glycodeoxycholate hydrolysis by bile salt hydrolase (EC 3.5.1.24)
   Glycodeoxycholic Acid + H2O => deoxycholic acid + Glycine + H+  (extracellular space)

4. Glycolithocholate hydrolysis by bile salt hydrolase (EC 3.5.1.24)
   glycolithocholate + H2O => lithocholate + Glycine  (extracellular space)

5. Taurochenodeoxycholate hydrolysis by bile salt hydrolase (EC 3.5.1.24, EC 3.5.1.74)
   H2O + taurochenodeoxycholate => chenodeoxycholate + H+ + Taurine  (extracellular space)

6. Taurocholate hydrolysis by bile salt hydrolase (EC 3.5.1.24)
   H2O + taurocholate => Cholate + H+ + Taurine  (extracellular space)

7. Taurodeoxycholate hydrolysis by bile salt hydrolase (EC 3.5.1.24)
   H2O + Taurodeoxycholic acid => deoxycholic acid + Taurine  (extracellular space)

8. Taurolithocholate hydrolysis by bile salt hydrolase (EC 3.5.1.24)
   taurolithocholate + H2O => lithocholate + Taurine  (extracellular space)